One subsystem of Path2Models BMID000000141062, a genome-scale metabolic model of Klebsiella pneumoniae subsp. pneumoniae (strain HS11286): 48 reactions and 42 genes.
The model assigns no subsystems; reactions are grouped by the KEGG pathway of their KEGG reaction, so a group may be only a fragment of its pathway. Arrows are two-way because the pipeline did not curate directions.

reaction | equation | compartment | EC | gene rule | PMID
L-serine hydro-lyase (adding homocysteine; L-cystathionine-forming) | H2O + L-cystathionine dizwitterion <=> homocysteine zwitterion + L-serine | intracellular | 4.2.1.22 | KPHS_45360 | -
5-Methyltetrahydrofolate:L-homocysteine S-methyltransferase | L-methionine zwitterion + (6S)-5,6,7,8-tetrahydrofolate <=> homocysteine zwitterion + 5-methyltetrahydrofolate(2-) | intracellular | 2.1.1.13, 2.1.1.14 | KPHS_02330 or KPHS_01700 or KPHS_10480 or KPHS_25370 or KPHS_31440 | -
L-cystathionine L-homocysteine-lyase (deaminating; pyruvate-forming) | H2O + L-cystathionine dizwitterion <=> homocysteine zwitterion + NH4(+) + pyruvate | intracellular | 4.4.1.8 | KPHS_24150 or KPHS_45550 | -
5-Methyltetrahydropteroyltri-L-glutamate:L-homocysteine S-methyltransferase | homocysteine zwitterion + 5-methyltetrahydropteroyltri-L-glutamate(4-) <=> tetrahydropteroyltri-L-glutamate(4-) + L-methionine zwitterion | intracellular | 2.1.1.14 | KPHS_01700 or KPHS_25370 or KPHS_31440 or KPHS_02330 or KPHS_10480 | -
R07396 | 4-methylthio-2-oxobutanoate + L-glutamate <=> 2-oxoglutarate + L-methionine zwitterion | intracellular | 2.6.1.2, 2.6.1.42, 2.6.1.5, 2.6.1.57, 2.6.1.6, 2.6.1.73 | KPHS_23350 or KPHS_02780 or KPHS_23390 | -
L-cysteate:2-oxoglutarate aminotransferase | 2-oxoglutarate + L-cysteate(1-) <=> 3-sulfonatopyruvate(2-) + L-glutamate | intracellular | 2.6.1.1 | KPHS_18360 | -
3-sulfino-L-alanine:2-oxoglutarate aminotransferase | 2-oxoglutarate + 3-sulfino-L-alanine <=> 3-sulfinyl-pyruvate + L-glutamate | intracellular | 2.6.1.-, 2.6.1.1 | KPHS_18360 | -
L-Cysteine:2-oxoglutarate aminotransferase | 2-oxoglutarate + L-cysteine zwitterion <=> 3-mercaptopyruvate + L-glutamate | intracellular | 2.6.1.1, 2.6.1.3 | KPHS_18360 | -
3-Mercaptopyruvate:cyanide sulfurtransferase | pyruvate + trioxidosulfanidosulfate(1-) <=> 3-mercaptopyruvate + HSO(3)(-) | intracellular | 2.8.1.2 | KPHS_21090 or KPHS_39230 | -
L-cysteine:2-oxoglutarate aminotransferase | 2-oxoglutarate + L-cysteine zwitterion <=> 3-mercaptopyruvate + glutamate(1-) | intracellular | 2.6.1.1 | KPHS_18360 | -
3-Mercaptolactate:NAD+ oxidoreductase | H(+) + NADH(2-) + 3-mercaptopyruvate <=> NAD(+) + 3-Mercaptolactate | intracellular | 1.1.1.27 | KPHS_25620 | -
L-Homoserine:NAD+ oxidoreductase | H(+) + NADH(2-) + L-aspartate 4-semialdehyde <=> L-homoserine zwitterion + NAD(+) | intracellular | 1.1.1.3 | KPHS_00870 or KPHS_07120 | -
L-homoserine:NADP+ oxidoreductase | H(+) + L-aspartate 4-semialdehyde + NADPH <=> L-homoserine zwitterion + NADP(+) | intracellular | 1.1.1.3 | KPHS_00870 or KPHS_07120 | -
Succinyl-CoA:L-homoserine O-succinyltransferase | CoA + O-succinyl-L-homoserinate(1-) <=> L-homoserine zwitterion + succinyl-CoA(5-) | intracellular | 2.3.1.46 | KPHS_02280 | -
L-Aspartate-4-semialdehyde:NADP+ oxidoreductase (phosphorylating) | H(+) + 4-phosphonato-L-aspartic acid(2-) + NADPH <=> L-aspartate 4-semialdehyde + NADP(+) + phosphate | intracellular | 1.2.1.11 | KPHS_27230 or KPHS_49510 | -
O-acetyl-L-homoserine acetate-lyase (L-homocysteine forming) | H(+) + thioredoxin + trioxidosulfanidosulfate(1-) + O-acetyl-L-homoserine zwitterion <=> homocysteine zwitterion + thioredoxin disulfide + acetate + HSO(3)(-) | intracellular | 2.5.1.49 | KPHS_00860 | -
O3-acetyl-L-serine:hydrogen-sulfide 2-amino-2-carboxyethyltransferase | acetate + L-cysteine zwitterion <=> O-acetyl-L-serine zwitterion + hydrogen sulfide | intracellular | 2.5.1.47, 2.5.1.49, 2.5.1.65, 4.2.99.8 | KPHS_11510 or KPHS_38280 or KPHS_38370 | -
acetyl-CoA:L-serine O-acetyltransferase | CoA + O-acetyl-L-serine zwitterion <=> acetyl-CoA(4-) + L-serine | intracellular | 2.3.1.30 | KPHS_51110 | -
L-Serine hydro-lyase | 2-aminoacrylic acid + H2O <=> L-serine | intracellular | 4.3.1.17 | KPHS_33430 or KPHS_42170 | -
O3-Acetyl-L-serine acetate-lyase (adding hydrogen sulfide) | H(+) + S-sulfo-L-cysteine + acetate <=> trioxidosulfanidosulfate(1-) + O-acetyl-L-serine zwitterion | intracellular | 2.5.1.47, 2.5.1.48 | KPHS_38370 | -
O4-succinyl-L-homoserine:hydrogen sulfide S-(3-amino-3-carboxypropyl)transferase | O-succinyl-L-homoserinate(1-) + hydrogen sulfide <=> homocysteine zwitterion + succinate(2-) | intracellular | 2.5.1.-, 2.5.1.48, 4.2.99.9 | KPHS_00860 | -
S-Adenosyl-L-homocysteine hydrolase | S-adenosyl-L-homocysteine + H2O <=> homocysteine zwitterion + adenosine | intracellular | 3.3.1.1 | KPHS_35220 | -
S-Adenosyl-L-methionine:L-homocysteine S-methyltransferase | H(+) + S-adenosyl-L-homocysteine + L-methionine zwitterion <=> homocysteine zwitterion + S-adenosyl-L-methionine | intracellular | 2.1.1.-, 2.1.1.10 | KPHS_10480 or KPHS_01700 or KPHS_02330 or KPHS_25370 or KPHS_31440 | -
S-adenosyl-L-methionine carboxy-lyase [(5-deoxy-5-adenosyl)(3-aminopropyl)methylsulfonium-forming] | H(+) + S-adenosyl-L-methionine <=> CO(2) + S-adenosylmethioninaminium | intracellular | 4.1.1.50 | KPHS_08470 | -
S-adenosylmethioninamine:putrescine 3-aminopropyltransferase | H(+) + spermidine(3+) + 5'-S-methyl-5'-thioadenosine <=> putrescine + S-adenosylmethioninaminium | intracellular | 2.5.1.16 | KPHS_08480 | -
S-adenosylmethioninamine:spermidine 3-aminopropyltransferase | H(+) + 5'-S-methyl-5'-thioadenosine + spermine(4+) <=> spermidine(3+) + S-adenosylmethioninaminium | intracellular | 2.5.1.16, 2.5.1.22 | KPHS_08480 | -
ATP:L-methionine S-adenosyltransferase | H2O + ATP + L-methionine zwitterion <=> diphosphate(3-) + S-adenosyl-L-methionine + phosphate | intracellular | 2.5.1.6 | KPHS_44440 | -
S-Adenosyl-L-methionine:DNA (cytosine-5-)-methyltransferase | H(+) + a DNA 5-methylcytosine + S-adenosyl-L-homocysteine <=> DNA-Cytosines + S-adenosyl-L-methionine | intracellular | 2.1.1.37 | KPHS_34490 | -
S-(5-deoxy-D-ribos-5-yl)-L-homocysteine homocysteine-lyase [(4S)-4,5-dihydroxypentan-2,3-dione-forming] | homocysteine zwitterion + (S)-4,5-dihydroxypentane-2,3-dione <=> S-(5-deoxy-D-ribos-5-yl)-L-homocysteine zwitterion | intracellular | 4.4.1.21 | KPHS_40930 | -
S-Adenosyl-L-homocysteine homocysteinylribohydrolase | adenine + S-(5-deoxy-D-ribos-5-yl)-L-homocysteine zwitterion <=> S-adenosyl-L-homocysteine + H2O | intracellular | 3.2.2.9 | KPHS_09080 | -
Trimethylaminoacetate:L-homosysteine S-methyltransferase | homocysteine zwitterion + betaine <=> N,N-dimethylglycine zwitterion + L-methionine zwitterion | intracellular | 2.1.1.5 | KPHS_01700 or KPHS_02330 or KPHS_10480 or KPHS_25370 or KPHS_31440 | -
L-Methionine:oxygen oxidoreductase (deaminating) | H2O + dioxygen + L-methionine zwitterion <=> NH4(+) + hydrogen peroxide + 4-methylthio-2-oxobutanoate | intracellular | 1.4.3.2 | KPHS_02780 or KPHS_23350 or KPHS_23390 | -
1,2-dihydroxy-5-(methylthio)pent-1-en-3-one:oxygen oxidoreductase (formate-forming) | H(+) + 4-methylthio-2-oxobutanoate + formate <=> dioxygen + 1,2-dihydroxy-3-keto-5-methylthiopentene | intracellular | 1.13.11.54 | KPHS_14810 | -
1,2-dihydroxy-5-(methylthio)pent-1-en-3-one:oxygen oxidoreductase (formate- and CO-forming) | H(+) + dioxygen + 1,2-dihydroxy-3-keto-5-methylthiopentene <=> H(+) + 3-(methylthio)propionate + carbon monoxide(1+) + formate | intracellular | 1.13.11.53 | KPHS_14810 | -
2-hydroxy-5-(methylthio)-3-oxopent-1-enyl phosphate phosphohydrolase | H2O + 5-(methylsulfanyl)-2,3-dioxopentyl phosphate(2-) <=> H(+) + 1,2-dihydroxy-3-keto-5-methylthiopentene + phosphate | intracellular | 3.1.3.77, 3.1.3.87 | KPHS_14820 | -
L-cystathionine cysteine-lyase (deaminating; 2-oxobutanoate-forming) | H2O + L-cystathionine dizwitterion <=> NH4(+) + 2-oxobutanoate + L-cysteine zwitterion | intracellular | 4.4.1.1 | KPHS_45370 | -
O-Succinyl-L-homoserine succinate-lyase (deaminating; 2-oxobutanoate-forming) | H(+) + H2O + O-succinyl-L-homoserinate(1-) <=> 2 H(+) + NH4(+) + 2-oxobutanoate + succinate(2-) | intracellular | 2.5.1.48, 4.2.99.9 | KPHS_00860 | -
L-Cystine L-Cysteine-lyase (deaminating) | H2O + L-cystine zwitterion <=> NH4(+) + pyruvate + 3-disulfanyl-L-alanine zwitterion | intracellular | 4.4.1.1, 4.4.1.8 | KPHS_24150 or KPHS_45550 or KPHS_45370 | -
D-cysteine sulfide-lyase (deaminating; pyruvate-forming) | H2O + D-cysteine zwitterion <=> H(+) + NH4(+) + pyruvate + hydrogen sulfide | intracellular | 4.4.1.15 | KPHS_34380 | -
L-Cysteine hydrogen-sulfide-lyase (deaminating; pyruvate-forming) | H2O + L-cysteine zwitterion <=> H(+) + NH4(+) + pyruvate + hydrogen sulfide | intracellular | 4.1.99.1, 4.4.1.1, 4.4.1.8 | KPHS_24150 or KPHS_45550 or KPHS_45370 | -
O-acetyl-L-homoserine:hydrogen sulfide S-(3-amino-3-carboxypropyl)transferase | O-acetyl-L-homoserine zwitterion + hydrogen sulfide <=> homocysteine zwitterion + acetate | intracellular | 2.5.1.49, 4.2.99.10, 4.2.99.8 | KPHS_00860 | -
O-Acetyl-L-homoserine succinate-lyase (adding cysteine) | H(+) + acetate + L-cystathionine dizwitterion <=> L-cysteine zwitterion + O-acetyl-L-homoserine zwitterion | intracellular | 2.5.1.48, 2.5.1.49, 4.2.99.9 | KPHS_00860 | -
O-Succinyl-L-homoserine succinate-lyase (adding cysteine) | H(+) + succinate(2-) + L-cystathionine dizwitterion <=> L-cysteine zwitterion + O-succinyl-L-homoserinate(1-) | intracellular | 2.5.1.48, 4.2.99.9 | KPHS_00860 | -
ATP:L-aspartate 4-phosphotransferase | ATP + L-aspartate(1-) <=> 4-phosphonato-L-aspartic acid(2-) + ADP | intracellular | 2.7.2.4 | KPHS_00870 or KPHS_02460 or KPHS_07120 | -
S-methyl-5-thio-D-ribulose-1-phosphate hydro-lyase | H2O + 5-(methylsulfanyl)-2,3-dioxopentyl phosphate(2-) <=> S-methyl-5-thio-D-ribulose 1-phosphate(2-) | intracellular | 4.2.1.109 | KPHS_14720 | -
5-Methylthio-5-deoxy-D-ribose-1-phosphate ketol-isomerase | S-methyl-5-thio-alpha-D-ribose 1-phosphate(2-) <=> S-methyl-5-thio-D-ribulose 1-phosphate(2-) | intracellular | 5.3.1.23 | KPHS_14640 | -
ATP:S5-methyl-5-thio-D-ribose 1-phosphotransferase | H(+) + S-methyl-5-thio-alpha-D-ribose 1-phosphate(2-) + ADP <=> ATP + 5-S-methyl-5-thio-alpha-D-ribofuranose | intracellular | 2.7.1.100 | KPHS_14630 | -
Methylthioadenosine methylthioribohydrolase | adenine + 5-S-methyl-5-thio-alpha-D-ribofuranose <=> 5'-S-methyl-5'-thioadenosine + H2O | intracellular | 3.2.2.16, 3.2.2.9 | KPHS_09080 | -

Subsystem: Cysteine and methionine metabolism